MetaCyc:L-arginine degradation VI (arginase 2 pathway) in an organism or community that the file does not name
Subsystem of Model Exported from COBRA Toolbox (emilpaulitz/PCM), a genome-scale metabolic model of an organism or community that the file does not name. It holds 6 reactions and 1 gene.

1. L-arginine amidinohydrolase, EC 3.5.3.1
   H2O, water + L-Arginine + 0.00931979 prot_Q9ZPF5 => L-Ornithine + Urea  (chloroplast)
   Genes: At4g08870
   Note: Imported from aragem model, gpr from Uniprot

2. L-arginine amidinohydrolase (reversible), EC 3.5.3.1
   L-Ornithine + Urea + 0.00931979 prot_Q9ZPF5 => H2O, water + L-Arginine  (chloroplast)
   Genes: At4g08870
   Note: Imported from aragem model, gpr from Uniprot

3. (spontaneous) (reversible)
   H2O, water + H+, proton + (S)-1-pyrroline-5-carboxylate => L-glutamic  (chloroplast)

4. L-ornithine:2-oxo-acid aminotransferase (reversible), EC 2.6.1.13
   Glutamate + L-glutamic + 0.447474 prot_standard => alpha-Ketoglutarate, 2-Oxoglutarate + L-Ornithine + H+, proton  (chloroplast)
   Note: Evidence and GPR from Uniprot or BRENDA

5. L-ornithine:2-oxo-acid aminotransferase, EC 2.6.1.13
   alpha-Ketoglutarate, 2-Oxoglutarate + L-Ornithine + H+, proton + 0.447474 prot_standard => Glutamate + L-glutamic  (chloroplast)
   Note: Evidence and GPR from Uniprot or BRENDA

6. (spontaneous)
   L-glutamic => H2O, water + H+, proton + (S)-1-pyrroline-5-carboxylate  (chloroplast)